One subsystem of workspaceSIIIKEstillAddingMetsAndMBs12thSep (franciscozorrilla/Chalmers-iGEM2018), a genome-scale metabolic model of an organism or community that the file does not name: 20 reactions and 27 genes.

1. D-fructose 1-phosphate D-glyceraldehyde-3-phosphate-lyase, EC 4.1.2.13
   D-fructose 1-phosphate ⇌ D-glyceraldehyde + dihydroxyacetone phosphate  (system)
   Genes: KQC42685.1
   Note: Included by getModelFromHomology

2. fructose-bisphosphate aldolase, EC 4.1.2.13
   D-fructose 1,6-bisphosphate ⇌ dihydroxyacetone phosphate + glyceraldehyde 3-phosphate  (system)
   Genes: KQC42685.1
   Note: Included by getModelFromHomology

3. sedoheptulose 1,7-bisphosphate D-glyceraldehyde-3-phosphate-lyase, EC 4.1.2.13
   sedoheptulose 1,7-bisphosphate ⇌ D-erythrose 4-phosphate + dihydroxyacetone phosphate  (system)
   Genes: KQC42685.1
   Note: Included by getModelFromHomology

4. transaldolase, EC 2.2.1.2
   glyceraldehyde 3-phosphate + sedoheptulose 7-phosphate ⇌ D-erythrose 4-phosphate + D-fructose 6-phosphate  (system)
   Genes: KQC42432.1 or KQC43839.1
   Note: Included by getModelFromHomology

5. transketolase 2, EC 2.2.1.1
   D-erythrose 4-phosphate + D-xylulose 5-phosphate ⇌ D-fructose 6-phosphate + glyceraldehyde 3-phosphate  (system)
   Genes: KQC40682.1 or KQC45526.1
   Note: Included by getModelFromHomology

6. glucose-6-phosphate isomerase, EC 5.3.1.9
   D-glucose 6-phosphate ⇌ D-fructose 6-phosphate  (system)
   Genes: KQC45597.1
   Note: Included by getModelFromHomology

7. phosphofructokinase, EC 2.7.1.11
   ATP + D-fructose 6-phosphate → ADP + D-fructose 1,6-bisphosphate + H+  (system)
   Genes: (KQC43665.1 and KQC41955.1) or KQC41955.1 or KQC43665.1
   Note: Included by getModelFromHomology

8. fructose-bisphosphatase, EC 3.1.3.11
   D-fructose 1,6-bisphosphate + H2O → D-fructose 6-phosphate + phosphate  (system)
   Genes: KQC42453.1
   Note: Included by getModelFromHomology

9. transketolase 1, EC 2.2.1.1
   D-xylulose 5-phosphate + ribose-5-phosphate ⇌ glyceraldehyde 3-phosphate + sedoheptulose 7-phosphate  (system)
   Genes: KQC40682.1 or KQC45526.1
   Note: Included by getModelFromHomology

10. phosphofructokinase (s7p), EC 2.7.1.11
   ATP + sedoheptulose 7-phosphate → ADP + H+ + sedoheptulose 1,7-bisphosphate  (system)
   Genes: (KQC43665.1 and KQC41955.1) or KQC41955.1 or KQC43665.1
   Note: Included by getModelFromHomology

11. deoxyribokinase, EC 2.7.1.15
   2-deoxy-D-ribose + ATP → 2-deoxy-D-ribose 5-phosphate + ADP + H+  (system)
   Genes: KQC45239.1
   Note: Included by getModelFromHomology

12. glucose 6-phosphate dehydrogenase, EC 1.1.1.49
   D-glucose 6-phosphate + NADP(+) → 6-O-phosphono-D-glucono-1,5-lactone + H+ + NADPH  (system)
   Genes: KQC41560.1
   Note: Included by getModelFromHomology

13. 6-phosphogluconolactonase, EC 3.1.1.31
   6-O-phosphono-D-glucono-1,5-lactone + H2O → 6-phospho-D-gluconate + H+  (system)
   Genes: KQC41320.1 or KQC43414.1 or KQC43658.1 or KQC45213.1
   Note: Included by getModelFromHomology

14. phosphogluconate dehydrogenase, EC 1.1.1.44
   6-phospho-D-gluconate + NADP(+) → CO2 + D-ribulose 5-phosphate + NADPH  (system)
   Genes: KQC43395.1 or KQC43650.1
   Note: Included by getModelFromHomology

15. ribose-5-phosphate isomerase, EC 5.3.1.6
   D-ribulose 5-phosphate ⇌ ribose-5-phosphate  (system)
   Genes: KQC41057.1
   Note: Included by getModelFromHomology

16. phosphopentomutase, EC 5.4.2.2, 5.4.2.7
   alpha-D-ribose 1-phosphate(2-) ⇌ ribose-5-phosphate  (system)
   Genes: KQC41859.1 or KQC42024.1 or KQC42744.1
   Note: Included by getModelFromHomology

17. phosphoribosylpyrophosphate synthetase, EC 2.7.6.1
   ATP + ribose-5-phosphate → AMP + H+ + PRPP  (system)
   Genes: (KQC45358.1 and KQC41193.1) or KQC41193.1 or KQC42789.1 or KQC43583.1 or KQC44414.1 or KQC45358.1
   Note: Included by getModelFromHomology

18. ribulose 5-phosphate 3-epimerase, EC 5.1.3.1
   D-ribulose 5-phosphate ⇌ D-xylulose 5-phosphate  (system)
   Genes: KQC43079.1
   Note: Included by getModelFromHomology

19. phosphoglucomutase, EC 5.4.2.2
   D-glucose 6-phosphate ⇌ D-glucose 1-phosphate  (system)
   Genes: KQC41859.1 or KQC42744.1
   Note: Included by getModelFromHomology

20. ribokinase, EC 2.7.1.15
   ATP + D-ribose → ADP + H+ + ribose-5-phosphate  (system)
   Genes: KQC45239.1
   Note: Included by getModelFromHomology

Subsystem: Pentose phosphate pathway